Organism: Homo sapiens
Category: Metabolic

## Summary
A triglyceride (TG, triacylglycerol, TAG, or triacylglyceride) is an ester derived from glycerol and three fatty acids. Triglycerides are the main constituents of body fat in humans and other animals, as well as vegetable fat. They are also present in the blood to enable the bidirectional transference of adipose fat and blood glucose from the liver, and are a major component of human skin oils. (Wikipedia) De novo biosynthesis of triglycerides is also known as the phosphatidic acid pathway, and it is mainly associated with the liver and adipose tissue. All membrane-localized enzymes are coloured dark green in the image. First, dihydroxyacetone phosphate (or glycerone phosphate) from glycolysis is used by the cytosolic enzyme glycerol-3-phosphate dehydrogenase [NAD(+)] to synthesize sn-glycerol 3-phosphate. Second, the mitochondrial outer membrane enzyme glycerol-3-phosphate acyltransferase esterifies an acyl-group to the sn-1 position of sn-glycerol 3-phosphate to form 1-acyl-sn-glycerol 3-phosphate (lysophosphatidic acid or LPA). The next three steps are localized to the endoplasmic reticulum membrane. The enzyme 1-acyl-sn-glycerol-3-phosphate acyltransferase converts LPA into phosphatidic acid (1,2-diacyl-sn-glycerol 3-phosphate) by esterifying an acyl-group to the sn-2 position of the glycerol backbone. Next, magnesium-dependent phosphatidate phosphatase catalyzes the conversion of phosphatidic acid into diacylglycerol. Last, the enzyme diacylglycerol O-acyltransferase synthesizes triacylglycerol from diacylglycerol and a fatty acyl-CoA.

## Reactions and transport
1. NADH + Dihydroxyacetone phosphate + Hydrogen Ion => NAD + Glycerol 3-phosphate; catalysed by Glycerol-3-phosphate dehydrogenase [NAD(+)], cytoplasmic (GPD1)
2. Heneicosanoyl-CoA + Glycerol 3-phosphate => Coenzyme A + LPA(21:0/0:0); catalysed by Glycerol-3-phosphate acyltransferase 1, mitochondrial (GPAM)
3. LPA(21:0/0:0) + Octanoyl-CoA => Coenzyme A + PA(21:0/8:0); catalysed by 1-acyl-sn-glycerol-3-phosphate acyltransferase alpha (AGPAT1)
4. Water + PA(21:0/8:0) => DG(21:0/8:0/0:0) + Phosphate; catalysed by Phosphatidate phosphatase LPIN1 (LPIN1)
5. DG(21:0/8:0/0:0) + Isooctadecanoyl-CoA => Coenzyme A + TG(21:0/8:0/i-18:0); catalysed by Diacylglycerol O-acyltransferase 1 (DGAT1)

## Linked pathways
Glycolysis via Dihydroxyacetone phosphate

## Proteins
Glycerol-3-phosphate acyltransferase 1, mitochondrial (GPAM, Q9HCL2); Glycerol-3-phosphate dehydrogenase [NAD(+)], cytoplasmic (GPD1, P21695); 1-acyl-sn-glycerol-3-phosphate acyltransferase alpha (AGPAT1, Q99943); Diacylglycerol O-acyltransferase 1 (DGAT1, O75907); Phosphatidate phosphatase LPIN1 (LPIN1, Q14693)

## Metabolites
Coenzyme A; DG(21:0/8:0/0:0); Dihydroxyacetone phosphate; Glycerol 3-phosphate; Heneicosanoyl-CoA; Hydrogen Ion; Isooctadecanoyl-CoA; LPA(21:0/0:0); NAD; NADH; Octanoyl-CoA; PA(21:0/8:0); Phosphate; TG(21:0/8:0/i-18:0); Water

## References
PMID 18238778, PMID 21873652, PMID 16214399, PMID 8944226, PMID 24549054, PMID 7772607, PMID 14702039, PMID 17974005

Pathway: De Novo Triacylglycerol Biosynthesis TG(21:0/8:0/i-18:0) (SMP0035512, PW036414)